One subsystem of The Consensus Genome-Scale Metabolic Model of Yeast (hongzhonglu/digital_cell_course), a genome-scale metabolic model of Saccharomyces cerevisiae S288C: 8 reactions and 5 genes.

- 5,10-methylenetetrahydrofolate + H+ + NADPH → 5-methyltetrahydrofolate + NADP(+) in the cytoplasm. 5,10-methylenetetrahydrofolate reductase (NADPH) (EC 1.5.1.20), encoded by MET13 or MET12. PMID 21623372. KEGG R01224; MetaNetX MNXR101752. model.S(601,63) curated (PR #222)
- 5,10-methylenetetrahydrofolate + NADP(+) ⇌ 5,10-methenyl-THF + NADPH in the cytoplasm. methylenetetrahydrofolate dehydrogenase (NADP) (EC 1.5.1.5, 3.5.4.9, 6.3.4.3), encoded by ADE3. KEGG R01220; MetaNetX MNXR101749.
- 5,10-methenyl-THF + H2O ⇌ 10-formyl-THF + H+ in the cytoplasm. methenyltetrahydrofolate cyclohydrolase (EC 1.5.1.5, 3.5.4.9, 6.3.4.3), encoded by ADE3. KEGG R01655; MetaNetX MNXR101748.
- ATP + formate + THF ⇌ 10-formyl-THF + ADP + phosphate in the cytoplasm. formate-tetrahydrofolate ligase (EC 1.5.1.5, 3.5.4.9, 6.3.4.3), encoded by ADE3. PMID 10871621, 1916088, 8852837. KEGG R00943; MetaNetX MNXR99672.
- ATP + formate + THF ⇌ 10-formyl-THF + ADP + phosphate in the mitochondrion. formate-tetrahydrofolate ligase (EC 1.5.1.5, 3.5.4.9, 6.3.4.3), encoded by MIS1. PMID 10871621, 1916088, 8852837. KEGG R00943; MetaNetX MNXR99672.
- 5,10-methenyl-THF + H2O ⇌ 10-formyl-THF + H+ in the mitochondrion. methenyltetrahydrifikate cyclohydrolase (EC 1.5.1.5, 3.5.4.9, 6.3.4.3), encoded by MIS1. KEGG R01655; MetaNetX MNXR101748.
- 5,10-methylenetetrahydrofolate + NAD → 5,10-methenyl-THF + NADH in the cytoplasm. methylenetetrahydrofolate dehydrogenase (NAD) (EC 1.5.1.15), encoded by MTD1. KEGG R01218; MetaNetX MNXR101750.
- 5,10-methylenetetrahydrofolate + NADP(+) ⇌ 5,10-methenyl-THF + NADPH in the mitochondrion. methylenetetrahydrofolate dehydrogenase (NADP) (EC 1.5.1.5, 3.5.4.9, 6.3.4.3), encoded by MIS1. PMID 10871621, 1916088, 8852837. KEGG R01220; MetaNetX MNXR101749.

Subsystem: One carbon pool by folate